Cardiolipin Biosynthesis CL(18:2(9Z,12Z)/14:0/18:4(6Z,9Z,12Z,15Z)/20:2(11Z,14Z)) (SMP0656523)

Organism: Rattus norvegicus
Category: Metabolite Pathway / Metabolic
Propagated by homology from SMP0216717

Description:
Cardiolipin (CL) is an important component of the inner mitochondrial membrane where it constitutes about 20% of the total lipid composition. It is essential for the optimal function of numerous enzymes that are involved in mitochondrial energy metabolism (Wikipedia). Cardiolipin biosynthesis occurs mainly in the mitochondria, but there also exists an alternative synthesis route for CDP-diacylglycerol that takes place in the endoplasmic reticulum. This second route may supplement this pathway. All membrane-localized enzymes are coloured dark green in the image. First, dihydroxyacetone phosphate (or glycerone phosphate) from glycolysis is used by the cytosolic enzyme glycerol-3-phosphate dehydrogenase [NAD(+)] to synthesize sn-glycerol 3-phosphate. Second, the mitochondrial outer membrane enzyme glycerol-3-phosphate acyltransferase esterifies an acyl-group to the sn-1 position of sn-glycerol 3-phosphate to form 1-acyl-sn-glycerol 3-phosphate (lysophosphatidic acid or LPA). Third, the enzyme 1-acyl-sn-glycerol-3-phosphate acyltransferase converts LPA into phosphatidic acid (PA or 1,2-diacyl-sn-glycerol 3-phosphate) by esterifying an acyl-group to the sn-2 position of the glycerol backbone. PA is then transferred to the inner mitochondrial membrane to continue cardiolipin synthesis. Fourth, magnesium-dependent phosphatidate cytidylyltransferase catalyzes the conversion of PA into CDP-diacylglycerol. Fifth, CDP-diacylglycerol--glycerol-3-phosphate 3-phosphatidyltransferase synthesizes phosphatidylglycerophosphate (PGP). Sixth, phosphatidylglycerophosphatase and protein-tyrosine phosphatase dephosphorylates PGP to form phosphatidylglycerol (PG). Last, cardiolipin synthase catalyzes the synthesis of cardiolipin by transferring a phosphatidyl group from a second CDP-diacylglycerol to PG. It requires a divalent metal cation cofactor.

References:
PMID 15057822, PMID 22673903, PMID 15489334, PMID 15632090